A KEGG organism pathway
Organism: Secondary endosymbiont of Heteropsylla cubana (Prokaryotes > Bacteria > Enterobacteria > unclassified aphid symbionts)
Projected from a reference pathway through KEGG orthologs, so not all of it need apply to this organism.

Reactions
  D-Glucose 1-phosphate => UDP-glucose. UTP + D-Glucose 1-phosphate <=> Diphosphate + UDP-glucose (R00289, EC 2.7.7.9). Catalysed by UTP--glucose-1-phosphate uridylyltransferase: A35E_00542.
  D-Glucose 1-phosphate <=> D-Glucose 6-phosphate (R08639, EC 5.4.2.2). Catalysed by phosphoglucomutase: A35E_00450.
  D-Glucose 6-phosphate <=> D-Fructose 6-phosphate (R00771, EC 5.3.1.9). Catalysed by glucose-6-phosphate isomerase: A35E_00178.

Name of this pathway: Starch and sucrose metabolism - Secondary endosymbiont of Heteropsylla cubana
KEGG pathway sehc00500
Class: Metabolism > Carbohydrate metabolism
